glucosylglycerol biosynthesis in an organism or community that the file does not name
Subsystem of C_symbiosum (DriesClose/Validation-PaRMMoSaHN), a genome-scale metabolic model of an organism or community that the file does not name. It holds 8 reactions and 5 genes.

1. sn-Glycerol-3-phosphate:NAD+ 2-oxidoreductase (rxn00611_c0), EC 1.1.1.8
   H+ + NADH + Glycerone-phosphate => NAD + Glycerol-3-phosphate  (cytosol)
   Genes: NOEMGP_02185
   KEGG R00842; MetaNetX MNXR99876

2. sn-Glycerol-3-phosphate:NADP+ 2-oxidoreductase (rxn00612_c0), EC 1.1.1.94
   H+ + NADPH + Glycerone-phosphate => NADP + Glycerol-3-phosphate  (cytosol)
   Genes: NOEMGP_02185
   KEGG R00844; MetaNetX MNXR99877

3. ATP:alpha-D-glucose-1-phosphate adenylyltransferase (rxn00695_c0), EC 2.7.7.27
   ATP + Glucose-1-phosphate <=> PPi + ADPglucose  (cytosol)
   Genes: NOEMGP_12835 or NOEMGP_12840
   KEGG R00948; MetaNetX MNXR100243

4. alpha-D-Glucose 1-phosphate 1,6-phosphomutase (rxn00704_c0), EC 5.4.2.2, 2.7.5.1
   Glucose-1-phosphate <=> D-glucose-6-phosphate  (cytosol)
   Genes: NOEMGP_11010
   KEGG R08639; MetaNetX MNXR102548

5. D-Ribose 1,5-phosphomutase (rxn00778_c0), EC 5.4.2.7, 2.7.5.6
   Ribose 1-phosphate <=> ribose-5-phosphate  (cytosol)
   Genes: NOEMGP_05600 or NOEMGP_11010
   MetaNetX MNXR106810

6. alpha-D-Hexose 1-phosphate 1,6-phosphomutase (rxn02379_c0), EC 5.4.2.2, 2.7.5.1
   alpha-D-Hexose 1-phosphate <=> alpha-D-Hexose 6-phosphate  (cytosol)
   Genes: NOEMGP_11010
   KEGG R03319; MetaNetX MNXR108091

7. alpha-D-glucose 1,6-phosphomutase (rxn12204_c0), EC 5.4.2.2, 2.7.5.1
   Glucose-1-phosphate <=> beta-D-Glucose 6-phosphate  (cytosol)
   Genes: NOEMGP_11010

8. D-Ribose 1,5-phosphomutase (rxn15115_c0), EC 5.4.2.7, 2.7.5.6
   Ribose 1-phosphate <=> alpha-D-Ribose 5-phosphate  (cytosol)
   Genes: NOEMGP_05600 or NOEMGP_11010